A KEGG organism pathway
Organism: Citrobacter sp. LUTT5 (Prokaryotes > Bacteria > Enterobacteria > Citrobacter)
The steps and any description are KEGG's general ones. This genome's genes are matched to them by orthology.
Only part of this genome's gene assignments is listed here.

[Reactions]
O-1-Alk-1-enyl-2-acyl-sn-glycero-3-phosphoethanolamine => 1-(1-Alkenyl)-sn-glycero-3-phosphoethanolamine. O-1-Alk-1-enyl-2-acyl-sn-glycero-3-phosphoethanolamine + H2O <=> 1-(1-Alkenyl)-sn-glycero-3-phosphoethanolamine + Carboxylate (R07379, EC 3.1.1.4). Catalysed by phospholipase A1/A2: pldA (GUC46_23395).
1-Radyl-2-acyl-sn-glycero-3-phosphocholine => 1-Organyl-2-lyso-sn-glycero-3-phosphocholine. 1-Radyl-2-acyl-sn-glycero-3-phosphocholine + H2O <=> 1-Organyl-2-lyso-sn-glycero-3-phosphocholine + Carboxylate (R07387, EC 3.1.1.4). Catalysed by phospholipase A1/A2: pldA.

The pathway described above: Ether lipid metabolism - Citrobacter sp. LUTT5
KEGG pathway citr00565
Class: Metabolism > Lipid metabolism
